A KEGG organism pathway
Organism: Streptomyces nojiriensis (Prokaryotes > Bacteria > Actinomycetota > Streptomyces)
Derived from the reference map by orthology, which does not show that the pathway is active here.
Only part of this genome's gene assignments is listed here.

[Reaction sequence 1]
(1) ADP => dADP. dADP + Thioredoxin disulfide + H2O <=> Thioredoxin + ADP (R02017, EC 1.17.4.1). Catalysed by ribonucleoside-diphosphate reductase alpha chain: nrdZ (JYK04_05592), nrdJ (JYK04_06209); ribonucleoside-diphosphate reductase beta chain: nrdB (JYK04_05591).
(2) dADP <=> dATP. ATP + dADP <=> ADP + dATP (R01137, EC 2.7.4.6). Catalysed by nucleoside-diphosphate kinase: ndkA (JYK04_03241).
(3) New starting compound: GDP => dGDP. dGDP + Thioredoxin disulfide + H2O <=> GDP + Thioredoxin (R02019, EC 1.17.4.1). Catalysed by ribonucleoside-diphosphate reductase alpha chain: nrdZ, nrdJ; ribonucleoside-diphosphate reductase beta chain: nrdB.
(4) dGDP <=> dGTP. ATP + dGDP <=> ADP + dGTP (R01857, EC 2.7.4.6). Catalysed by nucleoside-diphosphate kinase: ndkA.
(5) New starting compound: CDP => dCDP. dCDP + Thioredoxin disulfide + H2O <=> Thioredoxin + CDP (R02024, EC 1.17.4.1). Catalysed by ribonucleoside-diphosphate reductase alpha chain: nrdZ, nrdJ; ribonucleoside-diphosphate reductase beta chain: nrdB.
(6) dCDP <=> dCTP. ATP + dCDP <=> ADP + dCTP (R02326, EC 2.7.4.6). Catalysed by nucleoside-diphosphate kinase: ndkA.
(7) New starting compound: UDP <=> dUDP. dUDP + Thioredoxin disulfide + H2O <=> Thioredoxin + UDP (R02018, EC 1.17.4.1). Catalysed by ribonucleoside-diphosphate reductase alpha chain: nrdZ, nrdJ; ribonucleoside-diphosphate reductase beta chain: nrdB.
(8) dUDP <=> dUTP. ATP + dUDP <=> ADP + dUTP (R02331, EC 2.7.4.6). Catalysed by nucleoside-diphosphate kinase: ndkA.

[Reaction sequence 2]
(1) UDP <=> dUDP. Reaction R02018 (nrdZ, nrdJ, nrdB), as in step 7 of reaction sequence 1.
(2) dUDP <=> dUTP. Reaction R02331 (ndkA), as in step 8 of reaction sequence 1.
(3) dUTP => dUMP. dUTP + H2O <=> dUMP + Diphosphate (R02100, EC 3.6.1.23). Catalysed by dUTP diphosphatase: dut (JYK04_06283).
(4) dUMP => dTMP. 5,10-Methylenetetrahydrofolate + dUMP + NADPH + H+ <=> Tetrahydrofolate + dTMP + NADP+ (R06613, EC 2.1.1.148). Catalysed by thymidylate synthase (FAD): thyX (JYK04_06139).
(5) dTMP => dTDP. ATP + dTMP <=> ADP + dTDP (R02094, EC 2.7.4.9). Catalysed by dTMP kinase: tmk_1 (JYK04_00662), tmk_2 (JYK04_04762).
(6) dTDP <=> dTTP. ATP + dTDP <=> ADP + dTTP (R02093, EC 2.7.4.6). Catalysed by nucleoside-diphosphate kinase: ndkA.

[Reaction sequence 3]
(1) IMP => Xanthosine 5'-phosphate. IMP + NAD+ + H2O <=> Xanthosine 5'-phosphate + NADH + H+ (R01130, EC 1.1.1.205). Catalysed by IMP dehydrogenase: guaB_5 (JYK04_01777), guaB_6 (JYK04_05171), JYK04_05172.
(2) Xanthosine 5'-phosphate => GMP. ATP + Xanthosine 5'-phosphate + Ammonia <=> AMP + Diphosphate + GMP (R01230, EC 6.3.5.2). Catalysed by GMP synthase (glutamine-hydrolysing): guaA (JYK04_05182). Alternatively: ATP + Xanthosine 5'-phosphate + L-Glutamine + H2O <=> AMP + Diphosphate + GMP + L-Glutamate (R01231, EC 6.3.5.2). Catalysed by GMP synthase (glutamine-hydrolysing): guaA.
(3) GMP <=> GDP. ATP + GMP <=> ADP + GDP (R00332, EC 2.7.4.8). Catalysed by guanylate kinase: gmk (JYK04_02136).
(4) GDP <=> GTP. ATP + GDP <=> ADP + GTP (R00330, EC 2.7.4.6). Catalysed by nucleoside-diphosphate kinase: ndkA.

[Reaction sequence 4]
(1) UMP <=> UDP. ATP + UMP <=> ADP + UDP (R00158, EC 2.7.4.22). Catalysed by uridylate kinase: pyrH (JYK04_06061).
(2) UDP <=> UTP. ATP + UDP <=> ADP + UTP (R00156, EC 2.7.4.6). Catalysed by nucleoside-diphosphate kinase: ndkA.
(3) UTP => CTP. ATP + UTP + Ammonia <=> ADP + Orthophosphate + CTP (R00571, EC 6.3.4.2). Catalysed by CTP synthase: pyrG_1 (JYK04_02440). Alternatively: ATP + UTP + L-Glutamine + H2O <=> ADP + Orthophosphate + CTP + L-Glutamate (R00573, EC 6.3.4.2). Catalysed by CTP synthase: pyrG_1.
(4) CTP <=> CDP. ATP + CDP <=> ADP + CTP (R00570, EC 2.7.4.6). Catalysed by nucleoside-diphosphate kinase: ndkA.

[Reaction sequence 5 (genes listed for only part of it)]
(1) AMP => IMP. Reaction R00181.
(2) IMP => Inosine. IMP + H2O <=> Inosine + Orthophosphate (R01126, EC 3.1.3.5). Catalysed by 5'-nucleotidase: yhcR_1 (JYK04_04126), yhcR_2 (JYK04_06374), JYK04_07465; 5'-nucleotidase: hdpA (JYK04_03459); 5'/3'-nucleotidase: surE (JYK04_01146).
(3) From the substrate of step 1: AMP => Adenosine. AMP + H2O <=> Adenosine + Orthophosphate (R00183, EC 3.1.3.5). Catalysed by 5'-nucleotidase: yhcR_1, yhcR_2, JYK04_07465; 5'-nucleotidase: hdpA; 5'/3'-nucleotidase: surE.
(4) Adenosine => Inosine. Adenosine + H2O <=> Inosine + Ammonia (R01560, EC 3.5.4.4). Catalysed by adenosine deaminase: JYK04_00506, JYK04_05071, add (JYK04_05275); purine-nucleoside/S-methyl-5'-thioadenosine phosphorylase / adenosine deaminase: JYK04_02762.
(5) Inosine <=> Hypoxanthine. Inosine + Orthophosphate <=> Hypoxanthine + alpha-D-Ribose 1-phosphate (R01863, EC 2.4.2.1). Catalysed by purine-nucleoside phosphorylase: punA_1 (JYK04_00838), punA_2 (JYK04_05298); purine-nucleoside/S-methyl-5'-thioadenosine phosphorylase / adenosine deaminase: JYK04_02762.
(6) Hypoxanthine => Xanthine. Hypoxanthine + NAD+ + H2O <=> Xanthine + NADH + H+ (R01768, EC 1.17.1.4). Catalysed by xanthine dehydrogenase YagR molybdenum-binding subunit: yagR (JYK04_07841); xanthine dehydrogenase YagS FAD-binding subunit: yagS_1 (JYK04_00485), yagS_2 (JYK04_07842); xanthine dehydrogenase small subunit: ndhF_1 (JYK04_00964); xanthine dehydrogenase large subunit: xdhA_1 (JYK04_00965); xanthine dehydrogenase YagT iron-sulfur-binding subunit: yagT (JYK04_07843).
(7) Xanthine => Urate. Xanthine + NAD+ + H2O <=> Urate + NADH + H+ (R02103, EC 1.17.1.4). Catalysed by xanthine dehydrogenase YagR molybdenum-binding subunit: yagR; xanthine dehydrogenase YagS FAD-binding subunit: yagS_1, yagS_2; xanthine dehydrogenase small subunit: ndhF_1; xanthine dehydrogenase large subunit: xdhA_1; xanthine dehydrogenase YagT iron-sulfur-binding subunit: yagT.

[Reaction sequence 6]
(1) IMP => N6-(1,2-Dicarboxyethyl)-AMP. GTP + IMP + L-Aspartate <=> GDP + Orthophosphate + N6-(1,2-Dicarboxyethyl)-AMP (R01135, EC 6.3.4.4). Catalysed by adenylosuccinate synthase: purA (JYK04_04681).
(2) N6-(1,2-Dicarboxyethyl)-AMP => AMP. N6-(1,2-Dicarboxyethyl)-AMP <=> Fumarate + AMP (R01083, EC 4.3.2.2). Catalysed by adenylosuccinate lyase: purB (JYK04_01923).
(3) AMP <=> ADP. ATP + AMP <=> 2 ADP (R00127, EC 2.7.4.3). Catalysed by adenylate kinase: adk (JYK04_05120).
(4) ADP <=> ATP. ATP + NDP <=> ADP + Nucleoside triphosphate (R00331, EC 2.7.4.6). Catalysed by nucleoside-diphosphate kinase: ndkA.

[Reaction sequence 7 (genes listed for only part of it)]
(1) GMP => Guanosine. GMP + H2O <=> Guanosine + Orthophosphate (R01227, EC 3.1.3.5). Catalysed by 5'-nucleotidase: yhcR_1, yhcR_2, JYK04_07465; 5'-nucleotidase: hdpA; 5'/3'-nucleotidase: surE.
(2) Guanosine <=> Guanine. Guanosine + Orthophosphate <=> Guanine + alpha-D-Ribose 1-phosphate (R02147, EC 2.4.2.1). Catalysed by purine-nucleoside phosphorylase: punA_1, punA_2; purine-nucleoside/S-methyl-5'-thioadenosine phosphorylase / adenosine deaminase: JYK04_02762.
(3) Guanine => Xanthine. Reaction R01676.
(4) Xanthine => Urate. Reaction R02103 (yagR, yagS_1, yagS_2, ndhF_1, xdhA_1, yagT), as in step 7 of reaction sequence 5.

[Further reactions]
Adenine <=> AMP. AMP + Diphosphate <=> Adenine + 5-Phospho-alpha-D-ribose 1-diphosphate (R00190, EC 2.4.2.7). Catalysed by adenine phosphoribosyltransferase: apt (JYK04_02172).
Hypoxanthine => IMP. IMP + Diphosphate <=> Hypoxanthine + 5-Phospho-alpha-D-ribose 1-diphosphate (R01132, EC 2.4.2.8). Catalysed by hypoxanthine phosphoribosyltransferase: hpt (JYK04_04816).
GMP => IMP. IMP + Ammonia + NADP+ <=> GMP + NADPH + H+ (R01134, EC 1.7.1.7). Catalysed by GMP reductase: guaB1 (JYK04_02091).
dGTP => Deoxyguanosine. dGTP + H2O <=> Deoxyguanosine + Triphosphate (R01856, EC 3.1.5.1). Catalysed by dGTPase: dgt (JYK04_03140).
dGMP => Deoxyguanosine. dGMP + H2O <=> Deoxyguanosine + Orthophosphate (R01968, EC 3.1.3.5). Catalysed by 5'-nucleotidase: yhcR_1, yhcR_2, JYK04_07465; 5'-nucleotidase: hdpA; 5'/3'-nucleotidase: surE.
Deoxyguanosine <=> Guanine. Deoxyguanosine + Orthophosphate <=> Guanine + 2-Deoxy-D-ribose 1-phosphate (R01969, EC 2.4.2.1). Catalysed by purine-nucleoside phosphorylase: punA_1, punA_2.
Guanine => GMP. GMP + Diphosphate <=> Guanine + 5-Phospho-alpha-D-ribose 1-diphosphate (R01229, EC 2.4.2.8). Catalysed by hypoxanthine phosphoribosyltransferase: hpt.
dGMP <=> dGDP. ATP + dGMP <=> ADP + dGDP (R02090, EC 2.7.4.8). Catalysed by guanylate kinase: gmk.
Cytosine => Uracil. Cytosine + H2O <=> Uracil + Ammonia (R00974, EC 3.5.4.1). Catalysed by cytosine/creatinine deaminase: codA_2 (JYK04_04714), atzC (JYK04_05060).
Uracil => UMP. UMP + Diphosphate <=> Uracil + 5-Phospho-alpha-D-ribose 1-diphosphate (R00966, EC 2.4.2.9). Catalysed by uracil phosphoribosyltransferase: upp (JYK04_04255); pyrimidine operon attenuation protein / uracil phosphoribosyltransferase: pyrR (JYK04_02145).
UMP => Uridine. UMP + H2O <=> Uridine + Orthophosphate (R00963, EC 3.1.3.5). Catalysed by 5'-nucleotidase: yhcR_1, yhcR_2, JYK04_07465; 5'-nucleotidase: hdpA; 5'/3'-nucleotidase: surE.
Uridine => UMP. ATP + Uridine <=> ADP + UMP (R00964, EC 2.7.1.48). Catalysed by uridine kinase: udk_1 (JYK04_05287).
Uridine => UMP. GTP + Uridine <=> GDP + UMP (R00968, EC 2.7.1.48). Catalysed by uridine kinase: udk_1.
Uridine => Uracil. Uridine + H2O <=> Uracil + D-Ribose (R01080, EC 3.2.2.3). Catalysed by inosine/uridine nucleosidase: rihA (JYK04_00951).
CMP => Cytidine. CMP + H2O <=> Cytidine + Orthophosphate (R00511, EC 3.1.3.5). Catalysed by 5'-nucleotidase: yhcR_1, yhcR_2, JYK04_07465; 5'-nucleotidase: hdpA; 5'/3'-nucleotidase: surE.
Cytidine => CMP. ATP + Cytidine <=> ADP + CMP (R00513, EC 2.7.1.48). Catalysed by uridine kinase: udk_1.
CMP <=> CDP. ATP + CMP <=> ADP + CDP (R00512, EC 2.7.4.25). Catalysed by CMP/dCMP kinase: cmk (JYK04_02422).
Cytidine => CMP. GTP + Cytidine <=> GDP + CMP (R00517, EC 2.7.1.48). Catalysed by uridine kinase: udk_1.
Cytidine => Uridine. Cytidine + H2O <=> Uridine + Ammonia (R01878, EC 3.5.4.5). Catalysed by cytidine deaminase: bsr (JYK04_00493), cdd (JYK04_05263).
dUMP => dUDP. ATP + dUMP <=> ADP + dUDP (R02098, EC 2.7.4.9). Catalysed by dTMP kinase: tmk_1, tmk_2.
dUMP => Deoxyuridine. dUMP + H2O <=> Deoxyuridine + Orthophosphate (R02102, EC 3.1.3.5). Catalysed by 5'-nucleotidase: yhcR_1, yhcR_2, JYK04_07465; 5'-nucleotidase: hdpA; 5'/3'-nucleotidase: surE.
Deoxyuridine => dUMP. ATP + Deoxyuridine <=> ADP + dUMP (R02099, EC 2.7.1.21). Catalysed by thymidine kinase: tdk (JYK04_06254).
dCMP => Deoxycytidine. dCMP + H2O <=> Deoxycytidine + Orthophosphate (R01664, EC 3.1.3.5). Catalysed by 5'-nucleotidase: yhcR_1, yhcR_2, JYK04_07465; 5'-nucleotidase: hdpA; 5'/3'-nucleotidase: surE.
dCMP <=> dCDP. ATP + dCMP <=> ADP + dCDP (R01665, EC 2.7.4.25). Catalysed by CMP/dCMP kinase: cmk.
Deoxycytidine => Deoxyuridine. Deoxycytidine + H2O <=> Deoxyuridine + Ammonia (R02485, EC 3.5.4.5). Catalysed by cytidine deaminase: bsr, cdd.
dCTP => dUTP. dCTP + H2O <=> dUTP + Ammonia (R02325, EC 3.5.4.13). Catalysed by dCTP deaminase: dcd (JYK04_04646).
dTMP => Thymidine. dTMP + H2O <=> Thymidine + Orthophosphate (R01569, EC 3.1.3.5). Catalysed by 5'-nucleotidase: yhcR_1, yhcR_2, JYK04_07465; 5'-nucleotidase: hdpA; 5'/3'-nucleotidase: surE.
Thymidine => dTMP. ATP + Thymidine <=> ADP + dTMP (R01567, EC 2.7.1.21). Catalysed by thymidine kinase: tdk.
Thymidine <=> Thymine. Thymidine + Orthophosphate <=> Thymine + 2-Deoxy-D-ribose 1-phosphate (R01570, EC 2.4.2.4). Catalysed by thymidine phosphorylase: deoA (JYK04_05264).
Inosine => Hypoxanthine. Inosine + H2O <=> Hypoxanthine + D-Ribose (R01770, EC 3.2.2.2). Catalysed by inosine/uridine nucleosidase: rihA.
Adenosine <=> AMP. ATP + Adenosine <=> ADP + AMP (R00185, EC 2.7.1.20). Catalysed by adenosine kinase: adoK (JYK04_02838).
Adenosine <=> Adenine. Adenosine + Orthophosphate <=> Adenine + alpha-D-Ribose 1-phosphate (R01561, EC 2.4.2.1). Catalysed by purine-nucleoside phosphorylase: punA_1, punA_2; purine-nucleoside/S-methyl-5'-thioadenosine phosphorylase / adenosine deaminase: JYK04_02762.
Xanthine => Xanthosine 5'-phosphate. Xanthosine 5'-phosphate + Diphosphate <=> Xanthine + 5-Phospho-alpha-D-ribose 1-diphosphate (R02142, EC 2.4.2.8). Catalysed by hypoxanthine phosphoribosyltransferase: hpt.
Xanthosine 5'-phosphate => Xanthosine. Xanthosine 5'-phosphate + H2O <=> Xanthosine + Orthophosphate (R02719, EC 3.1.3.5). Catalysed by 5'-nucleotidase: yhcR_1, yhcR_2, JYK04_07465; 5'-nucleotidase: hdpA; 5'/3'-nucleotidase: surE.
Xanthosine <=> Xanthine. Xanthosine + Orthophosphate <=> Xanthine + alpha-D-Ribose 1-phosphate (R02297, EC 2.4.2.1). Catalysed by purine-nucleoside phosphorylase: punA_1, punA_2.
XTP => Xanthosine 5'-phosphate. XTP + H2O <=> Xanthosine 5'-phosphate + Diphosphate (R02720, EC 3.6.1.66). Catalysed by XTP/dITP diphosphohydrolase: JYK04_03494.
dIDP <=> dITP. ATP + dIDP <=> ADP + dITP (R03530, EC 2.7.4.6). Catalysed by nucleoside-diphosphate kinase: ndkA.
dITP => 2'-Deoxyinosine 5'-phosphate. dITP + H2O <=> 2'-Deoxyinosine 5'-phosphate + Diphosphate (R03531, EC 3.6.1.66). Catalysed by XTP/dITP diphosphohydrolase: JYK04_03494.
2'-Deoxyinosine 5'-phosphate => Deoxyinosine. 2'-Deoxyinosine 5'-phosphate + H2O <=> Deoxyinosine + Orthophosphate (R12958, EC 3.1.3.5). Catalysed by 5'-nucleotidase: yhcR_1, yhcR_2, JYK04_07465; 5'-nucleotidase: hdpA; 5'/3'-nucleotidase: surE.
Deoxyinosine <=> Hypoxanthine. Deoxyinosine + Orthophosphate <=> Hypoxanthine + 2-Deoxy-D-ribose 1-phosphate (R02748, EC 2.4.2.1). Catalysed by purine-nucleoside phosphorylase: punA_1, punA_2.
IDP <=> ITP. ATP + IDP <=> ADP + ITP (R00722, EC 2.7.4.6). Catalysed by nucleoside-diphosphate kinase: ndkA.
dAMP <=> dADP. ATP + dAMP <=> ADP + dADP (R01547, EC 2.7.4.3). Catalysed by adenylate kinase: adk.
dAMP => Deoxyadenosine. dAMP + H2O <=> Deoxyadenosine + Orthophosphate (R02088, EC 3.1.3.5). Catalysed by 5'-nucleotidase: yhcR_1, yhcR_2, JYK04_07465; 5'-nucleotidase: hdpA; 5'/3'-nucleotidase: surE.
Deoxyadenosine => Deoxyinosine. Deoxyadenosine + H2O <=> Deoxyinosine + Ammonia (R02556, EC 3.5.4.4). Catalysed by adenosine deaminase: JYK04_00506, JYK04_05071, add.
Deoxyadenosine <=> Adenine. Deoxyadenosine + Orthophosphate <=> Adenine + 2-Deoxy-D-ribose 1-phosphate (R02557, EC 2.4.2.1). Catalysed by purine-nucleoside phosphorylase: punA_1, punA_2.

This pathway is Nucleotide metabolism - Streptomyces nojiriensis.
KEGG pathway snf01232
Class: Pathway map

[Modules complete in this genome]
Adenine ribonucleotide biosynthesis, IMP => ADP,ATP (M00049)
Guanine ribonucleotide biosynthesis, IMP => GDP,GTP (M00050)
Pyrimidine ribonucleotide biosynthesis, UMP => UDP/UTP,CDP/CTP (M00052)
Deoxyribonucleotide biosynthesis, ADP/GDP/CDP/UDP => dATP/dGTP/dCTP/dUTP (M00053)
Pyrimidine deoxyribonucleotide biosynthesis, UDP => dTTP (M00938)
Adenine ribonucleotide degradation, AMP => Urate (M00958)
